Glycerolipid metabolism in Pseudomonas aeruginosa B136-33
Subsystem of Path2Models BMID000000142594, a genome-scale metabolic model of Pseudomonas aeruginosa B136-33. It holds 7 reactions and 10 genes.
The model assigns no subsystems; reactions are grouped by the KEGG pathway of their KEGG reaction, so a group may be only a fragment of its pathway. Arrows are two-way because the pipeline did not curate directions.

reaction | equation | compartment | EC | gene rule | PMID
MNXR2756_i: ATP:(R)-glycerate 3-phosphotransferase | H(+) + 3-phospho-D-glycerate + ADP ⇌ D-glycerate + ATP | intracellular | 2.7.1.31 | G655_20025 | -
MNXR7806_i: acyl-CoA:1-acyl-sn-glycerol-3-phosphate 2-O-acyltransferase | a 1,2-diacylglycerol-3-phosphate + CoA ⇌ 1-acyl-sn-glycerol 3-phosphate + acyl-CoA | intracellular | 2.3.1.51 | G655_00025 or G655_22375 | -
MNXR6027_i: acyl-CoA:sn-glycerol-3-phosphate 1-O-acyltransferase | CoA + 1-acyl-sn-glycerol 3-phosphate ⇌ acyl-CoA + sn-glycerol 3-phosphate(2-) | intracellular | 2.3.1.15 | G655_02940 or G655_06430 or G655_09945 | -
MNXR2771_i: ATP:glycerol 3-phosphotransferase | H(+) + sn-glycerol 3-phosphate(2-) + ADP ⇌ ATP + alditol | intracellular | 2.7.1.30 | G655_06885 or G655_06900 or G655_17780 | -
MNXR2452_i: sn-glycerol-3-phosphate phosphohydrolase | H2O + sn-glycerol 3-phosphate(2-) ⇌ alditol + phosphate | intracellular | 3.1.3.21 | G655_06885 or G655_06900 or G655_17780 | -
MNXR1417_i: ATP:1,2-diacylglycerol 3-phosphotransferase | H(+) + a 1,2-diacylglycerol-3-phosphate + ADP ⇌ ATP + 1,2-diacyl-sn-glycerol | intracellular | 2.7.1.107 | G655_06780 | -
MNXR4097_i: 1,2-diacyl-sn-glycerol 3-phosphate phosphohydrolase | 1,2-diacyl-sn-glycerol + phosphate ⇌ a 1,2-diacylglycerol-3-phosphate + H2O | intracellular | 3.1.3.4, 3.1.3.81 | G655_06780 | -